# Metabolic pathways - Saccharolobus solfataricus SULA (part 5 of 5)
KEGG pathway ssoa01100
Organism: Saccharolobus solfataricus SULA (Prokaryotes > Archaea > Thermoproteota > Saccharolobus)
The steps and any description are KEGG's general ones. This genome's genes are matched to them by orthology.

[Further reactions]
- CDP <=> CMP. ATP + CMP <=> ADP + CDP (R00512, EC 2.7.4.25). Catalysed by CMP/dCMP kinase: SULA_1777.
- dCTP <=> dUTP. dCTP + H2O <=> dUTP + Ammonia (R02325, EC 3.5.4.13). Catalysed by dCTP deaminase: SULA_0740, SULA_1207.
- dUDP <=> dUMP. ATP + dUMP <=> ADP + dUDP (R02098, EC 2.7.4.9). Catalysed by dTMP kinase: tmk, SULA_2191.
- Cadaverine <=> 5-Aminopentanal. Cadaverine + H2O + Oxygen <=> 5-Aminopentanal + Ammonia + Hydrogen peroxide (R06740, EC 1.4.3.21). Catalysed by primary-amine oxidase: SULA_2500.
- L-Serine <=> 5,10-Methylenetetrahydromethanopterin. L-Serine + 5,6,7,8-Tetrahydromethanopterin <=> 5,10-Methylenetetrahydromethanopterin + Glycine + H2O (R09099, EC 2.1.2.1). Catalysed by glycine hydroxymethyltransferase: SULA_1638.
- Heme <=> Heme O. Heme + H2O + trans,trans-Farnesyl diphosphate <=> Heme O + Diphosphate (R07411, EC 2.5.1.141). Catalysed by heme o synthase: SULA_1742.
- Hydroxyproline <=> L-1-Pyrroline-3-hydroxy-5-carboxylate. Hydroxyproline + NAD+ <=> L-1-Pyrroline-3-hydroxy-5-carboxylate + NADH + H+ (R03291, EC 1.5.1.2). Catalysed by pyrroline-5-carboxylate reductase: SULA_1519.
- Hydroxyproline <=> L-1-Pyrroline-3-hydroxy-5-carboxylate. Hydroxyproline + NADP+ <=> L-1-Pyrroline-3-hydroxy-5-carboxylate + NADPH + H+ (R03293, EC 1.5.1.2). Catalysed by pyrroline-5-carboxylate reductase: SULA_1519.
- alpha-D-Ribose 1-phosphate <=> D-Ribose 5-phosphate (R01057, EC 5.4.2.2). Catalysed by phosphomannomutase / phosphoglucomutase: glmM.
- UMP <=> Uracil. UMP + Diphosphate <=> Uracil + 5-Phospho-alpha-D-ribose 1-diphosphate (R00966, EC 2.4.2.9). Catalysed by uracil phosphoribosyltransferase: SULA_1250.
- Riboflavin <=> FMN. CTP + Riboflavin <=> CDP + FMN (R08574, EC 2.7.1.161). Catalysed by riboflavin kinase, archaea type: SULA_1963.
- Thiamin diphosphate <=> Thiamin monophosphate. Thiamin diphosphate + H2O <=> Thiamin monophosphate + Orthophosphate (R00615, EC 3.6.1.15). Catalysed by nucleoside-triphosphatase: SULA_2912.
- Thiamin diphosphate <=> Thiamin triphosphate. Thiamin diphosphate + ADP <=> Thiamin triphosphate + AMP (R11319, EC 2.7.4.3). Catalysed by adenylate kinase: SULA_1780.
- Inositol 1-phosphate <=> myo-Inositol. Inositol 1-phosphate + H2O <=> myo-Inositol + Orthophosphate (R01185, EC 3.1.3.25). Catalysed by myo-inositol-1(or 4)-monophosphatase: SULA_0216.
- Links Menaquinol and Menaquinone. 2 Menaquinol + Oxygen + n H+ <=> 2 Menaquinone + 2 H2O + n H+ (R09492, EC 7.1.1.5). Catalysed by cytochrome aa3-600 menaquinol oxidase subunit II: SULA_0754.
- Menaquinone <=> Menaquinol. Menaquinone + H+ + NADH <=> Menaquinol + NAD+ (R02964, EC 1.6.5.2). Catalysed by NAD(P)H dehydrogenase (quinone): SULA_0930.
- 2-Polyprenyl-6-methoxy-1,4-benzoquinone <=> 2-Polyprenyl-3-methyl-6-methoxy-1,4-benzoquinone. 2-Polyprenyl-6-methoxy-1,4-benzoquinone + S-Adenosyl-L-methionine <=> 2-Polyprenyl-3-methyl-6-methoxy-1,4-benzoquinone + S-Adenosyl-L-homocysteine (R08774). Catalysed by demethylmenaquinone methyltransferase / 2-methoxy-6-polyprenyl-1,4-benzoquinol methylase: SULA_2624.
- Sucrose <=> D-Glucose + D-Fructose. Sucrose + H2O <=> D-Fructose + D-Glucose (R00801, EC 3.2.1.20). Catalysed by alpha-glucosidase: SULA_0828.
- D-Glucose + ADP-glucose <=> alpha,alpha-Trehalose. ADP-glucose + D-Glucose <=> alpha,alpha-Trehalose + ADP (R08946, EC 2.4.1.245). Catalysed by trehalose synthase: SULA_0413.
- UDP-glucose <=> alpha,alpha-Trehalose. UDP-glucose + D-Glucose <=> alpha,alpha-Trehalose + UDP (R11306, EC 2.4.1.245). Catalysed by trehalose synthase: SULA_0413.
- O-Succinyl-L-homoserine <=> 2-Oxobutanoate. O-Succinyl-L-homoserine + H2O <=> 2-Oxobutanoate + Succinate + Ammonia (R00999, EC 2.5.1.48). Catalysed by cystathionine gamma-synthase: SULA_0172.
- O-Succinyl-L-homoserine <=> L-Homocysteine. O-Succinyl-L-homoserine + Hydrogen sulfide <=> L-Homocysteine + Succinate (R01288, EC 2.5.1.48). Catalysed by cystathionine gamma-synthase: SULA_0172.
- Adenosyl cobyrinate hexaamide <=> Adenosyl cobinamide. Adenosyl cobyrinate hexaamide + (R)-1-Aminopropan-2-ol <=> Adenosyl cobinamide + H2O (R05226, EC 3.5.1.90). Catalysed by adenosylcobinamide hydrolase: SULA_2449.
- (Indol-3-yl)acetamide <=> Indole-3-acetate. (Indol-3-yl)acetamide + H2O <=> Indole-3-acetate + Ammonia (R03096, EC 3.5.1.4). Catalysed by amidase: SULA_2860.
- Phenylacetyl-CoA <=> Phenylacetic acid. Phenylacetyl-CoA + H2O <=> Phenylacetic acid + CoA (R09840, EC 3.1.2.-). Catalysed by acyl-CoA thioesterase: SULA_0426.
- Formylanthranilate <=> Anthranilate. Formylanthranilate + H2O <=> Formate + Anthranilate (R00988, EC 3.5.1.9). Catalysed by arylformamidase: SULA_0847, SULA_2296.
- Nicotinate D-ribonucleotide <=> Nicotinate. Nicotinate D-ribonucleotide + Diphosphate + ADP + Orthophosphate <=> Nicotinate + 5-Phospho-alpha-D-ribose 1-diphosphate + ATP + H2O + H+ (R01724, EC 6.3.4.21). Catalysed by nicotinate phosphoribosyltransferase: SULA_1372.
- NAD+ <=> NADP+. ATP + NAD+ <=> ADP + NADP+ (R00104, EC 2.7.1.23). Catalysed by NAD+ kinase: SULA_0035.
- NAD+ <=> Nicotinamide. NAD+ + Histone N6-acetyl-L-lysine + H2O <=> Nicotinamide + Histone-L-lysine + O-Acetyl-ADP-ribose + H+ (R10633, EC 2.3.1.286). Catalysed by NAD-dependent protein deacetylase/lipoamidase: SULA_0276.
- NAD+ <=> Nicotinamide. NAD+ + Protein N6-acetyl-L-lysine + H2O <=> Nicotinamide + Protein lysine + O-Acetyl-ADP-ribose + H+ (R10634, EC 2.3.1.286). Catalysed by NAD-dependent protein deacetylase/lipoamidase: SULA_0276.
- dGDP <=> dGTP. dGTP + Pyruvate <=> dGDP + Phosphoenolpyruvate (R01858, EC 2.7.1.40). Catalysed by pyruvate kinase: pyk.
- dCDP <=> dCMP. ATP + dCMP <=> ADP + dCDP (R01665, EC 2.7.4.25). Catalysed by CMP/dCMP kinase: SULA_1777.
- 4-Methyl-2-oxopentanoate <=> 3-Methylbutanoyl-CoA. 4-Methyl-2-oxopentanoate + CoA + 2 Oxidized ferredoxin <=> 3-Methylbutanoyl-CoA + CO2 + 2 Reduced ferredoxin + H+ (R08566, EC 1.2.7.7). Catalysed by 2-oxoisovalerate ferredoxin oxidoreductase alpha subunit: SULA_2206.
- Formate <=> CO2. Formate + NAD+ <=> H+ + CO2 + NADH (R00519, EC 1.17.1.9). Catalysed by formate dehydrogenase major subunit: SULA_0631, SULA_2032.
- L-Citrulline <=> L-Arginine. L-Arginine + H2O <=> L-Citrulline + Ammonia (R00552, EC 3.5.3.6). Catalysed by arginine deiminase: SULA_2146.
- 4-Guanidinobutanamide <=> 4-Guanidinobutanoate. 4-Guanidinobutanamide + H2O <=> 4-Guanidinobutanoate + Ammonia (R03180, EC 3.5.1.4). Catalysed by amidase: SULA_2860.
- Indole <=> L-Tryptophan. L-Serine + Indole <=> L-Tryptophan + H2O (R00674, EC 4.2.1.20). Catalysed by tryptophan synthase alpha chain: SULA_1902; tryptophan synthase beta chain: SULA_1901, SULA_2144.
- D-Glucono-1,5-lactone <=> beta-D-Glucose. beta-D-Glucose + NAD+ <=> D-Glucono-1,5-lactone + NADH + H+ (R01520, EC 1.1.1.47). Catalysed by glucose 1-dehydrogenase: SULA_0465.
- D-Glucono-1,5-lactone <=> beta-D-Glucose. beta-D-Glucose + NADP+ <=> D-Glucono-1,5-lactone + NADPH + H+ (R01521, EC 1.1.1.47). Catalysed by glucose 1-dehydrogenase: SULA_0465.
- D-Glucono-1,5-lactone <=> D-Glucose. D-Glucose + NADP+ <=> D-Glucono-1,5-lactone + NADPH + H+ (R07147, EC 1.1.1.359). Catalysed by aldose 1-dehydrogenase [NAD(P)+]: SULA_0783, SULA_0820, SULA_0974.
- Thiamine <=> 5-(2-Hydroxyethyl)-4-methylthiazole + 4-Amino-5-hydroxymethyl-2-methylpyrimidine. Thiamine + H2O <=> 4-Amino-5-hydroxymethyl-2-methylpyrimidine + 5-(2-Hydroxyethyl)-4-methylthiazole + H+ (R02133, EC 3.5.99.2). Catalysed by thiaminase (transcriptional activator TenA): SULA_0023, tenA (SULA_0402).
- 4-Amino-5-aminomethyl-2-methylpyrimidine <=> 4-Amino-5-hydroxymethyl-2-methylpyrimidine. 4-Amino-5-aminomethyl-2-methylpyrimidine + H2O <=> 4-Amino-5-hydroxymethyl-2-methylpyrimidine + Ammonia (R09993, EC 3.5.99.2). Catalysed by thiaminase (transcriptional activator TenA): SULA_0023, tenA.
- Toluene <=> 4-Cresol. Toluene + NADH + H+ + Oxygen <=> 4-Cresol + NAD+ + H2O (R05666, EC 1.14.13.236). Catalysed by toluene monooxygenase system protein A: SULA_2229; toluene monooxygenase system ferredoxin subunit: SULA_2231; toluene monooxygenase system protein D: SULA_2232; toluene monooxygenase system protein E: SULA_2233.
- 3-Oxopimeloyl-CoA <=> Glutaryl-CoA. 3-Oxopimeloyl-CoA + CoA <=> Glutaryl-CoA + Acetyl-CoA (R05586, EC 2.3.1.16). Catalysed by acetyl-CoA acyltransferase: SULA_0299, SULA_0499, SULA_1635.
- Biotin <=> Biotinyl-5'-AMP. ATP + Biotin <=> Diphosphate + Biotinyl-5'-AMP (R01074, EC 6.3.4.15). Catalysed by BirA family transcriptional regulator, biotin operon repressor / biotin---[acetyl-CoA-carboxylase] ligase: SULA_1748.
- Biotinyl-5'-AMP <=> Holo-[carboxylase]. Biotinyl-5'-AMP + Apo-[carboxylase] <=> AMP + Holo-[carboxylase] (R05145, EC 6.3.4.15). Catalysed by BirA family transcriptional regulator, biotin operon repressor / biotin---[acetyl-CoA-carboxylase] ligase: SULA_1748.
- Starch <=> alpha-D-Glucose. Starch + H2O <=> D-Glucose + Starch (R01790, EC 3.2.1.3). Catalysed by glucoamylase: SULA_0266.
- Starch <=> Dextrin. Starch <=> Dextrin + Maltose (R02112, EC 3.2.1.1). Catalysed by alpha-amylase: SULA_1998.
- Maltodextrin <=> Maltose. Maltodextrin + H2O <=> Maltose (R11262, EC 3.2.1.1). Catalysed by alpha-amylase: SULA_1998.
- Maltose <=> D-Glucose. Maltose + H2O <=> 2 D-Glucose (R00028, EC 3.2.1.20). Catalysed by alpha-glucosidase: SULA_0828.
- S-Adenosyl-L-homocysteine <=> S-Inosyl-L-homocysteine. S-Adenosyl-L-homocysteine + H2O <=> S-Inosyl-L-homocysteine + Ammonia (R00193, EC 3.5.4.28). Catalysed by 5-methylthioadenosine/S-adenosylhomocysteine deaminase: SULA_1763.
- 4a-Hydroxytetrahydrobiopterin <=> Dihydrobiopterin. 4a-Hydroxytetrahydrobiopterin <=> Dihydrobiopterin + H2O (R04734, EC 4.2.1.96). Catalysed by 4a-hydroxytetrahydrobiopterin dehydratase: SULA_0005.
- Tyramine <=> 4-Hydroxyphenylacetaldehyde. Tyramine + H2O + Oxygen <=> 4-Hydroxyphenylacetaldehyde + Ammonia + Hydrogen peroxide (R02382, EC 1.4.3.21). Catalysed by primary-amine oxidase: SULA_2500.
- (2R)-3-Sulfolactate <=> Pyruvate. (2R)-3-Sulfolactate <=> Pyruvate + HSO3- (R07633, EC 4.4.1.24). Catalysed by (2R)-sulfolactate sulfo-lyase subunit alpha: SULA_2251; (2R)-sulfolactate sulfo-lyase subunit beta: SULA_2250.
- 1,3-Diaminopropane <=> 3-Aminopropanal. 1,3-Diaminopropane + Oxygen + H2O <=> 3-Aminopropanal + Ammonia + Hydrogen peroxide (R03139, EC 1.4.3.21). Catalysed by primary-amine oxidase: SULA_2500.
- Reduced FMN <=> Dimethylbenzimidazole. Reduced FMN + Oxygen <=> Dimethylbenzimidazole + D-Erythrose 4-phosphate + H2O (R09083, EC 1.13.11.79). Catalysed by 5,6-dimethylbenzimidazole synthase: bluB (SULA_0365).
- Reduced FMN <=> Prenylated FMNH2. Dimethylallyl phosphate + Reduced FMN <=> Prenylated FMNH2 + Orthophosphate (R11225, EC 2.5.1.129). Catalysed by flavin prenyltransferase: SULA_1457.
- Molybdoenzyme molybdenum cofactor <=> Guanylyl molybdenum cofactor. Molybdoenzyme molybdenum cofactor + GTP <=> Guanylyl molybdenum cofactor + Diphosphate (R11581, EC 2.7.7.77). Catalysed by molybdenum cofactor guanylyltransferase: SULA_1761.
- Molybdoenzyme molybdenum cofactor <=> Cytidylyl molybdenum cofactor. Molybdoenzyme molybdenum cofactor + CTP <=> Cytidylyl molybdenum cofactor + Diphosphate (R11582, EC 2.7.7.76). Catalysed by molybdenum cofactor cytidylyltransferase: SULA_0228.
- Dopamine <=> 3,4-Dihydroxyphenylacetaldehyde. Dopamine + H2O + Oxygen <=> 3,4-Dihydroxyphenylacetaldehyde + Ammonia + Hydrogen peroxide (R04300, EC 1.4.3.21). Catalysed by primary-amine oxidase: SULA_2500.
- Propanoate <=> Propanoyl-CoA. ATP + Propanoate + CoA <=> ADP + Orthophosphate + Propanoyl-CoA (R00920, EC 6.2.1.13). Catalysed by acetate---CoA ligase (ADP-forming): SULA_2619.
- Propanoate <=> Propanoyl-CoA. ATP + Propanoate + CoA <=> AMP + Diphosphate + Propanoyl-CoA (R00925, EC 6.2.1.1). Catalysed by acetyl-CoA synthetase: SULA_0033, acs, SULA_2723, SULA_2809.
- myo-Inositol 4-phosphate <=> myo-Inositol. myo-Inositol 4-phosphate + H2O <=> myo-Inositol + Orthophosphate (R01186, EC 3.1.3.25). Catalysed by myo-inositol-1(or 4)-monophosphatase: SULA_0216.
- N-Methylputrescine <=> 1-Methylpyrrolinium. N-Methylputrescine + Oxygen + H+ <=> 1-Methylpyrrolinium + Hydrogen peroxide + Ammonia (R04027, EC 1.4.3.21). Catalysed by primary-amine oxidase: SULA_2500.
- 5-Hydroxy-N-formylkynurenine <=> 5-Hydroxykynurenine. 5-Hydroxy-N-formylkynurenine + H2O <=> 5-Hydroxykynurenine + Formate (R04911, EC 3.5.1.9). Catalysed by arylformamidase: SULA_0847, SULA_2296.
- 3,4-Dihydroxymandelaldehyde <=> 3,4-Dihydroxyphenylethyleneglycol. 3,4-Dihydroxyphenylethyleneglycol + NAD+ <=> 3,4-Dihydroxymandelaldehyde + NADH + H+ (R04880, EC 1.1.1.1). Catalysed by alcohol dehydrogenase, propanol-preferring: SULA_0303, SULA_0334, SULA_2454.
- Creatinine <=> Creatine. Creatinine + H2O <=> Creatine (R01884, EC 3.5.2.10). Catalysed by creatinine amidohydrolase: SULA_0640.
- Creatinine <=> N-Methylhydantoin. Creatinine + H2O <=> N-Methylhydantoin + Ammonia (R02922, EC 3.5.4.21). Catalysed by cytosine/creatinine deaminase: SULA_0574.
- N-Methylhydantoin <=> N-Carbamoylsarcosine. ATP + N-Methylhydantoin + 2 H2O <=> ADP + Orthophosphate + N-Carbamoylsarcosine (R03187, EC 3.5.2.14). Catalysed by N-methylhydantoinase A: SULA_0723, SULA_2472; N-methylhydantoinase B: SULA_0722, SULA_2471.
- Lactose <=> alpha-D-Glucose + D-Galactose. Lactose + H2O <=> alpha-D-Glucose + D-Galactose (R01678, EC 3.2.1.23). Catalysed by beta-galactosidase: SULA_0798.
- sn-Glycerol 3-phosphate <=> Glycerol. ATP + Glycerol <=> ADP + sn-Glycerol 3-phosphate (R00847, EC 2.7.1.30). Catalysed by glycerol kinase: glpK (SULA_2873).
- sn-Glycerol 3-phosphate <=> Glycerone phosphate. sn-Glycerol 3-phosphate + FAD <=> Glycerone phosphate + FADH2 (R00848, EC 1.1.5.3). Catalysed by glycerol-3-phosphate dehydrogenase: SULA_0325; glycerol-3-phosphate dehydrogenase subunit C: SULA_0447.
- Acylglycerone phosphate <=> O-Alkylglycerone phosphate. Acylglycerone phosphate + Long-chain alcohol <=> O-Alkylglycerone phosphate + Long-chain acid anion (R04311, EC 2.5.1.26). Catalysed by alkyldihydroxyacetonephosphate synthase: SULA_2394.
- [Glycine cleavage system H]-N6-octanoyl-L-lysine <=> Dihydrolipoylprotein (R12691). Catalysed by lipoyl synthase: SULA_2118; lipoyl synthase: SULA_2119.
- D-Glucose 6-phosphate <=> D-Fructose 6-phosphate (R00771, EC 5.3.1.9). Catalysed by glucose/mannose-6-phosphate isomerase: SULA_0094.
- D-Glucose 6-phosphate <=> 1D-myo-Inositol 3-phosphate (R07324, EC 5.5.1.4). Catalysed by myo-inositol-1-phosphate synthase: SULA_1350, SULA_1899.
- Lactosylceramide <=> Glucosylceramide. Lactosylceramide + H2O <=> Glucosylceramide + D-Galactose (R03355, EC 3.2.1.23). Catalysed by beta-galactosidase: SULA_0798.
- Glutathione <=> Cys-Gly. Glutathione + H2O <=> Cys-Gly + L-Glutamate (R00494, EC 3.4.19.13). Catalysed by gamma-glutamyltranspeptidase / glutathione hydrolase: SULA_0988.
- Glutathione <=> (5-L-Glutamyl)-L-amino acid. Glutathione + L-Amino acid <=> Cys-Gly + (5-L-Glutamyl)-L-amino acid (R01262, EC 2.3.2.2). Catalysed by gamma-glutamyltranspeptidase / glutathione hydrolase: SULA_0988.
- R-S-Glutathione <=> R-S-Cysteinylglycine. R-S-Glutathione + H2O <=> R-S-Cysteinylglycine + L-Glutamate (R03916, EC 2.3.2.2). Catalysed by gamma-glutamyltranspeptidase / glutathione hydrolase: SULA_0988.
- Peptide <=> L-Proline. Peptide + H2O <=> L-Proline + Peptide (R00135, EC 3.4.11.5). Catalysed by proline iminopeptidase: SULA_0894.
- L-Asparagine <=> L-Aspartate. L-Asparagine + H2O <=> L-Aspartate + Ammonia (R00485, EC 3.5.1.1). Catalysed by L-asparaginase / beta-aspartyl-peptidase: SULA_0154.
- ITP <=> IDP. ITP + H2O <=> IDP + Orthophosphate (R00719, EC 3.6.1.73). Catalysed by inosine/xanthosine triphosphatase: SULA_0047.
- ITP <=> IMP. ITP + H2O <=> IMP + Diphosphate (R00720, EC 3.6.1.66). Catalysed by XTP/dITP diphosphohydrolase: SULA_1452.
- ITP <=> IDP. ATP + IDP <=> ADP + ITP (R00722, EC 2.7.4.6). Catalysed by nucleoside-diphosphate kinase: SULA_1247.
- Ethanol <=> Acetaldehyde. Ethanol + NAD+ <=> Acetaldehyde + NADH + H+ (R00754, EC 1.1.1.1). Catalysed by alcohol dehydrogenase, propanol-preferring: SULA_0303, SULA_0334, SULA_2454.
- D-Sorbitol <=> D-Fructose. D-Sorbitol + NAD+ <=> D-Fructose + NADH + H+ (R00875, EC 1.1.1.14). Catalysed by L-iditol 2-dehydrogenase: SULA_1003.
- Dolichyl phosphate D-mannose <=> GDP-mannose + Dolichyl phosphate. GDP-mannose + Dolichyl phosphate <=> GDP + Dolichyl phosphate D-mannose (R01009, EC 2.4.1.83). Catalysed by dolichol-phosphate mannosyltransferase: SULA_1007.
- D-Ribose <=> D-Ribose 5-phosphate. ATP + D-Ribose <=> ADP + D-Ribose 5-phosphate (R01051, EC 2.7.1.15). Catalysed by ribokinase: SULA_0243, rbsK (SULA_1020).
- ADP-ribose <=> D-Ribose 5-phosphate. ADP-ribose + H2O <=> AMP + D-Ribose 5-phosphate (R01054, EC 3.6.1.13, 3.6.1.-). Catalysed by ADP-ribose diphosphatase: SULA_2908.
- 2-Oxosuccinamate <=> Oxaloacetate. 2-Oxosuccinamate + H2O <=> Oxaloacetate + Ammonia (R00348, EC 3.5.1.3). Catalysed by omega-amidase: SULA_1046.
- 5-Methylcytosine <=> Thymine. 5-Methylcytosine + H2O <=> Thymine + Ammonia (R01411, EC 3.5.4.1). Catalysed by cytosine/creatinine deaminase: SULA_0574.
- 2-Dehydro-3-deoxy-D-xylonate <=> D-Arabinonate. D-Arabinonate <=> 2-Dehydro-3-deoxy-D-xylonate + H2O (R03032, EC 4.2.1.5). Catalysed by D-arabinonate dehydratase: SULA_0900.
- D-Arabinono-1,4-lactone <=> D-Arabinose. D-Arabinose + NADP+ <=> D-Arabinono-1,4-lactone + NADPH + H+ (R01575, EC 1.1.1.427). Catalysed by D-arabinose 1-dehydrogenase (NADP+): SULA_2287.
- 2-Dehydro-3-deoxy-D-xylonate <=> 2,5-Dioxopentanoate. 2-Dehydro-3-deoxy-D-xylonate <=> 2,5-Dioxopentanoate + H2O (R09186, EC 4.2.1.141). Catalysed by 2-dehydro-3-deoxy-D-arabinonate dehydratase: SULA_0896.
- Cob(I)alamin <=> Cobamide coenzyme. ATP + Cob(I)alamin <=> Triphosphate + Cobamide coenzyme (R01492, EC 2.5.1.17). Catalysed by cob(I)alamin adenosyltransferase: SULA_1395, SULA_1681.
- (R)-S-Lactoylglutathione <=> (R)-Lactate. (R)-S-Lactoylglutathione + H2O <=> Glutathione + (R)-Lactate (R01736, EC 3.1.2.6). Catalysed by hydroxyacylglutathione hydrolase: SULA_0727, SULA_0908.
- O-Acetyl-L-homoserine <=> L-Homocysteine. O-Acetyl-L-homoserine + Thiosulfate + Thioredoxin + H+ <=> L-Homocysteine + Sulfite + Thioredoxin disulfide + Acetate (R02026). Catalysed by cystathionine gamma-synthase: SULA_0172.
- Nicotinamide D-ribonucleotide <=> NAD+. ATP + Nicotinamide D-ribonucleotide <=> Diphosphate + NAD+ (R00137, EC 2.7.7.1). Catalysed by nicotinamide-nucleotide adenylyltransferase: SULA_1271.
- L-Rhamnonate <=> 2-Dehydro-3-deoxy-L-rhamnonate. L-Rhamnonate <=> 2-Dehydro-3-deoxy-L-rhamnonate + H2O (R03774, EC 4.2.1.90). Catalysed by L-rhamnonate dehydratase: SULA_2291.
- beta-D-Fructose 6-phosphate <=> alpha-D-Glucose 6-phosphate. alpha-D-Glucose 6-phosphate <=> beta-D-Fructose 6-phosphate (R02740, EC 5.3.1.9). Catalysed by glucose/mannose-6-phosphate isomerase: SULA_0094.
- 2-Deoxy-D-ribose 5-phosphate <=> Deoxyribose. 2-Deoxy-D-ribose 5-phosphate + ADP <=> Deoxyribose + ATP (R02750, EC 2.7.1.15). Catalysed by ribokinase: SULA_0243, rbsK.
- 3-Oxoacyl-[acyl-carrier protein] <=> (3R)-3-Hydroxyacyl-[acyl-carrier protein]. (3R)-3-Hydroxyacyl-[acyl-carrier protein] + NADP+ <=> 3-Oxoacyl-[acyl-carrier protein] + NADPH + H+ (R02767, EC 1.1.1.100). Catalysed by 3-oxoacyl-[acyl-carrier protein] reductase: SULA_0088, SULA_0302, fabG, SULA_1985.
- XTP <=> Xanthosine 5'-phosphate. XTP + H2O <=> Xanthosine 5'-phosphate + Diphosphate (R02720, EC 3.6.1.66). Catalysed by XTP/dITP diphosphohydrolase: SULA_1452.
- Vinylacetyl-CoA <=> Crotonoyl-CoA (R03031, EC 5.3.3.3). Catalysed by 4-hydroxybutyryl-CoA dehydratase / vinylacetyl-CoA-Delta-isomerase: SULA_0305, SULA_0541.
- O-Acetyl-L-homoserine <=> L-Cystathionine. O-Acetyl-L-homoserine + L-Cysteine <=> L-Cystathionine + Acetate (R03217, EC 2.5.1.48). Catalysed by cystathionine gamma-synthase: SULA_0172.
- Carbamate <=> Carbamoyl phosphate. ATP + Carbamate <=> ADP + Carbamoyl phosphate (R01395, EC 6.3.5.5). Catalysed by carbamoyl-phosphate synthase large subunit: carB; carbamoyl-phosphate synthase small subunit: SULA_1730.
- L-Selenocysteine <=> L-Alanine + Hydrogen selenide. L-Selenocysteine + Reduced acceptor <=> Hydrogen selenide + L-Alanine + Acceptor (R03599, EC 4.4.1.16). Catalysed by cysteine desulfurase / selenocysteine lyase: SULA_0032.
- Aminoacetone <=> Methylglyoxal. Aminoacetone + H2O + Oxygen <=> Methylglyoxal + Ammonia + Hydrogen peroxide (R02529, EC 1.4.3.21). Catalysed by primary-amine oxidase: SULA_2500.
- Phylloquinone <=> Phylloquinol. Phylloquinone + NADH + H+ <=> Phylloquinol + NAD+ (R03816, EC 1.6.5.2). Catalysed by NAD(P)H dehydrogenase (quinone): SULA_0930.
- Glutaminyl-tRNA <=> L-Glutamyl-tRNA(Gln). Glutaminyl-tRNA + L-Glutamate + Orthophosphate + ADP <=> L-Glutamyl-tRNA(Gln) + L-Glutamine + ATP + H2O (R03905, EC 6.3.5.7). Catalysed by aspartyl-tRNA(Asn)/glutamyl-tRNA(Gln) amidotransferase subunit A: SULA_1854, gatA (SULA_1965); aspartyl-tRNA(Asn)/glutamyl-tRNA(Gln) amidotransferase subunit B: gatB (SULA_1251); aspartyl-tRNA(Asn)/glutamyl-tRNA(Gln) amidotransferase subunit C: gatC (SULA_1966); glutamyl-tRNA(Gln) amidotransferase subunit E: SULA_1944; glutamyl-tRNA(Gln) amidotransferase subunit D: SULA_1945.
- 2-Hydroxyglutarate <=> 2-Hydroxyglutaryl-CoA. Acetyl-CoA + 2-Hydroxyglutarate <=> Acetate + 2-Hydroxyglutaryl-CoA (R04000, EC 2.8.3.12). Catalysed by glutaconate CoA-transferase, subunit A: SULA_2090; glutaconate CoA-transferase, subunit B: SULA_2091.
- 3-Hydroxyisovaleryl-CoA <=> 3-Methylcrotonyl-CoA. 3-Hydroxyisovaleryl-CoA <=> 3-Methylcrotonyl-CoA + H2O (R04137, EC 4.2.1.17). Catalysed by enoyl-CoA hydratase: SULA_0428.
- (2S,3S)-3-Hydroxy-2-methylbutanoyl-CoA <=> 2-Methylbut-2-enoyl-CoA. (2S,3S)-3-Hydroxy-2-methylbutanoyl-CoA <=> 2-Methylbut-2-enoyl-CoA + H2O (R04204, EC 4.2.1.17). Catalysed by enoyl-CoA hydratase: SULA_0428.
- 2-Methylbut-2-enoyl-CoA <=> (S)-2-Methylbutanoyl-CoA. (S)-2-Methylbutanoyl-CoA + Acceptor <=> 2-Methylbut-2-enoyl-CoA + Reduced acceptor (R03172, EC 1.3.8.7). Catalysed by acyl-CoA dehydrogenase: SULA_0919.
- Phenylpropanoate <=> cis-3-(Carboxy-ethyl)-3,5-cyclo-hexadiene-1,2-diol. Phenylpropanoate + Oxygen + NADH + H+ <=> cis-3-(Carboxy-ethyl)-3,5-cyclo-hexadiene-1,2-diol + NAD+ (R06782, EC 1.14.12.19). Catalysed by 3-phenylpropionate/trans-cinnamate dioxygenase ferredoxin reductase component: SULA_2223.
- L-Selenocysteine <=> L-Selenocystathionine. O-Phosphorylhomoserine + L-Selenocysteine <=> L-Selenocystathionine + Orthophosphate (R04944, EC 2.5.1.48). Catalysed by cystathionine gamma-synthase: SULA_0172.
- Selenohomocysteine <=> L-Selenomethionine. Selenohomocysteine + 5-Methyltetrahydropteroyltri-L-glutamate <=> L-Selenomethionine + Tetrahydropteroyltri-L-glutamate (R09365, EC 2.1.1.14). Catalysed by 5-methyltetrahydropteroyltriglutamate--homocysteine methyltransferase: SULA_1430, SULA_1431.
- L-Selenomethionine <=> Selenomethionyl-tRNA(Met). ATP + L-Selenomethionine + tRNA(Met) <=> AMP + Diphosphate + Selenomethionyl-tRNA(Met) (R04773, EC 6.1.1.10). Catalysed by methionyl-tRNA synthetase: SULA_1654.
- L-Selenocysteine <=> L-Selenocystathionine. O-Succinyl-L-homoserine + L-Selenocysteine <=> L-Selenocystathionine + Succinate (R04946, EC 2.5.1.48). Catalysed by cystathionine gamma-synthase: SULA_0172.
- D-Urobilinogen <=> Bilirubin beta-diglucuronide. Bilirubin beta-diglucuronide + 2 H2O + 3 Reduced acceptor <=> D-Urobilinogen + 2 D-Glucuronate + 3 Acceptor (R04979, EC 3.2.1.31). Catalysed by beta-glucuronidase: SULA_0815.
- trans-3-Chloroallyl aldehyde <=> trans-3-Chloro-2-propene-1-ol. trans-3-Chloro-2-propene-1-ol + NAD+ <=> trans-3-Chloroallyl aldehyde + NADH + H+ (R05233, EC 1.1.1.1). Catalysed by alcohol dehydrogenase, propanol-preferring: SULA_0303, SULA_0334, SULA_2454.
- cis-3-Chloroallyl aldehyde <=> cis-3-Chloro-2-propene-1-ol. cis-3-Chloro-2-propene-1-ol + NAD+ <=> cis-3-Chloroallyl aldehyde + NADH + H+ (R05234, EC 1.1.1.1). Catalysed by alcohol dehydrogenase, propanol-preferring: SULA_0303, SULA_0334, SULA_2454.
- Chloroacetic acid <=> Glycolate. Chloroacetic acid + H2O <=> Glycolate + Hydrochloric acid (R05287, EC 3.8.1.2). Catalysed by 2-haloacid dehalogenase: SULA_2158, SULA_2898.
- cis-2-Chloro-4-carboxymethylenebut-2-en-1,4-olide <=> 2-Chloromaleylacetate. cis-2-Chloro-4-carboxymethylenebut-2-en-1,4-olide + H2O <=> 2-Chloromaleylacetate (R05511, EC 3.1.1.45). Catalysed by carboxymethylenebutenolidase: SULA_2822.
- Cobalt-precorrin 3 <=> Cobalt-precorrin 4. Cobalt-precorrin 3 + S-Adenosyl-L-methionine <=> Cobalt-precorrin 4 + S-Adenosyl-L-homocysteine (R05809, EC 2.1.1.131). Catalysed by precorrin-3B C17-methyltransferase / cobalt-factor III methyltransferase: SULA_0114.
- (R)-Lipoate <=> Lipoyl-AMP. ATP + (R)-Lipoate <=> Diphosphate + Lipoyl-AMP (R07770, EC 6.3.1.20). Catalysed by lipoate---protein ligase: SULA_0931, SULA_0934, SULA_2066, SULA_2117.
- 4-Fluoromuconolactone <=> 2-Maleylacetate. 4-Fluoromuconolactone + H2O <=> 2-Maleylacetate + Hydrofluoric acid (R08121, EC 3.1.1.45). Catalysed by carboxymethylenebutenolidase: SULA_2822.
- Propan-2-ol <=> Acetone. Propan-2-ol + NAD+ <=> Acetone + NADH + H+ (R10703, EC 1.1.1.-). Catalysed by NAD+-dependent secondary alcohol dehydrogenase Adh1: SULA_2454.
- (R)-Lipoate <=> Enzyme N6-(lipoyl)lysine. ATP + (R)-Lipoate + [Lipoyl-carrier protein]-L-lysine <=> Protein N6-(lipoyl)lysine + AMP + Diphosphate (R11143, EC 6.3.1.20). Catalysed by lipoate---protein ligase: SULA_0931, SULA_0934, SULA_2066, SULA_2117.
- (R)-Lipoate <=> Lipoylprotein. ATP + (R)-Lipoate + Glycine cleavage system H <=> Lipoylprotein + AMP + Diphosphate (R12433, EC 6.3.1.20). Catalysed by lipoate---protein ligase: SULA_0931, SULA_0934, SULA_2066, SULA_2117.
- Dihydrolipoate <=> Dihydrolipoyl-AMP. ATP + Dihydrolipoate <=> Dihydrolipoyl-AMP + Diphosphate (R12434). Catalysed by lipoate---protein ligase: SULA_0931, SULA_0934, SULA_2066, SULA_2117.

[Other genes on the map]
- SULA_1658: ATP synthase subunit A [K02117; EC 7.1.2.2, 7.2.2.1]
- SULA_1659: ATP synthase subunit B [K02118]
- SULA_1660: V-type ATP synthase subunit D [K02120]
- SULA_1657: hypothetical protein [K02121]
- SULA_1656: V-type ATP synthase subunit F [K02122]
- SULA_1655: V-type ATP synthase subunit I [K02123]
- SULA_1662: V-type ATP synthase subunit K [K02124]
- SULA_0923: NAD(P)/FAD-dependent oxidoreductase [K03885; EC 1.6.5.9]
- SULA_2017: NAD(P)/FAD-dependent oxidoreductase [K03885; EC 1.6.5.9]
- SULA_2575: quinol oxidase [K16936; EC 1.8.5.2]
- SULA_2698: Aa3-type terminal oxidase [K16936; EC 1.8.5.2]
- SULA_0872: DoxX family membrane protein [K16937; EC 1.8.5.2]
- SULA_2576: DoxX family membrane protein [K16937; EC 1.8.5.2]
- SULA_2697: TQO small subunit DoxD [K16937; EC 1.8.5.2]
- SULA_0457: cytochrome bc complex cytochrome b subunit [K24008]
- SULA_0458: cytochrome B6 [K24009; EC 7.1.1.4]
- SULA_0459: cytochrome c oxidase subunit II [K24010; EC 7.1.1.4]
- SULA_0758: quinol oxidase subunit 1 [K24011; EC 7.1.1.4]

[Modules complete in this genome]
- Tryptophan biosynthesis, chorismate => tryptophan (M00023)
- C10-C20 isoprenoid biosynthesis, bacteria (M00364)
- C10-C20 isoprenoid biosynthesis, archaea (M00365)
- Lysine biosynthesis, mediated by LysW, 2-aminoadipate => lysine (M00031)
- Adenine ribonucleotide biosynthesis, IMP => ADP,ATP (M00049)
- De novo pyrimidine biosynthesis, glutamine (+ PRPP) => UMP (M00051)
- Pyrimidine ribonucleotide biosynthesis, UMP => UDP/UTP,CDP/CTP (M00052)
- Non-phosphorylative Entner-Doudoroff pathway, gluconate/galactonate => glycerate (M00309)
- Deoxyribonucleotide biosynthesis, ADP/GDP/CDP/UDP => dATP/dGTP/dCTP/dUTP (M00053)
- beta-Oxidation, acyl-CoA synthesis (M00086)
- Succinate dehydrogenase, prokaryotes (M00149)
- Citrate cycle, first carbon oxidation, oxaloacetate => 2-oxoglutarate (M00010)
- Citrate cycle, second carbon oxidation, 2-oxoglutarate => oxaloacetate (M00011)
- Glycolysis, core module involving three-carbon compounds (M00002)
- Gluconeogenesis, oxaloacetate => fructose-6P (M00003)
- PRPP biosynthesis, ribose-5P => PRPP (M00005)
- Hydroxypropionate-hydroxybutylate cycle (M00375)
- Citrate cycle (TCA cycle, Krebs cycle) (M00009)
- Threonine biosynthesis, aspartate => homoserine => threonine (M00018)
- C5 isoprenoid biosynthesis, mevalonate pathway (M00095)
- Lycopene biosynthesis, geranylgeranyl-PP => lycopene (M00097)
- Propanoyl-CoA metabolism, propanoyl-CoA => succinyl-CoA (M00741)
- Ornithine biosynthesis, mediated by LysW, glutamate => ornithine (M00763)
- Glycine cleavage system (M00621)
- Semi-phosphorylative Entner-Doudoroff pathway, gluconate/galactonate => glycerate-3P (M00633)
- Pentose phosphate pathway, archaea, fructose-6P => ribose-5P (M00580)
- Leucine biosynthesis, 2-oxoisovalerate => 2-oxoisocaproate (M00432)
- CAM (Crassulacean acid metabolism), dark (M00168)
- Pyruvate oxidation, pyruvate => acetyl-CoA (M00307)
- Arginine biosynthesis, ornithine => arginine (M00844)
- dTDP-L-Rha biosynthesis, Glc-1P => dTDP-L-Rha (M00793)
- Molybdenum cofactor biosynthesis, GTP => molybdenum cofactor (M00880)
- UDP-GlcNAc biosynthesis, prokaryotes, Fru-6P => UDP-GlcNAc (M00909)
- Pyridoxal phosphate biosynthesis, R5P + glyceraldehyde-3P + glutamine => pyridoxal-P (M00916)
- Thiamine biosynthesis, archaea, AIR (+ NAD+) => TMP/TPP (M00896)
- UDP-GalNAc biosynthesis, Fru-6P => UDP-GalNAc (M01002)
- GDP-Man biosynthesis, Fru-6P => GDP-Man (M01000)
- Sulfur reduction, sulfur => sulfide (M00986)

[Related pathways]
- Glycolysis / Gluconeogenesis; Citrate cycle (TCA cycle); Pentose phosphate pathway; Pentose and glucuronate interconversions; Fructose and mannose metabolism; Galactose metabolism; Ascorbate and aldarate metabolism; Fatty acid biosynthesis; Fatty acid degradation; Ubiquinone and other terpenoid-quinone biosynthesis; Oxidative phosphorylation; Arginine biosynthesis; Purine metabolism; Pyrimidine metabolism; Alanine, aspartate and glutamate metabolism; Glycine, serine and threonine metabolism; Monobactam biosynthesis; Cysteine and methionine metabolism; Valine, leucine and isoleucine degradation; Valine, leucine and isoleucine biosynthesis; Lysine biosynthesis; Lysine degradation; Arginine and proline metabolism; Histidine metabolism; Tyrosine metabolism; Phenylalanine metabolism; Chlorocyclohexane and chlorobenzene degradation; Benzoate degradation; Fluorobenzoate degradation; Tryptophan metabolism; Phenylalanine, tyrosine and tryptophan biosynthesis; Novobiocin biosynthesis; beta-Alanine metabolism; Taurine and hypotaurine metabolism; Selenocompound metabolism; Cyanoamino acid metabolism; D-Amino acid metabolism; Glutathione metabolism; Starch and sucrose metabolism; Other glycan degradation; Amino sugar and nucleotide sugar metabolism; Streptomycin biosynthesis; Polyketide sugar unit biosynthesis; Acarbose and validamycin biosynthesis; Teichoic acid biosynthesis; Glycerolipid metabolism; Inositol phosphate metabolism; Glycerophospholipid metabolism; alpha-Linolenic acid metabolism; Pyruvate metabolism; Toluene degradation; Chloroalkane and chloroalkene degradation; Naphthalene degradation; Aminobenzoate degradation; Glyoxylate and dicarboxylate metabolism; Propanoate metabolism; Styrene degradation; Butanoate metabolism; C5-Branched dibasic acid metabolism; One carbon pool by folate; Methane metabolism; Carbon fixation by Calvin cycle; Other carbon fixation pathways; Thiamine metabolism; Riboflavin metabolism; Vitamin B6 metabolism; Nicotinate and nicotinamide metabolism; Pantothenate and CoA biosynthesis; Biotin metabolism; Lipoic acid metabolism; Folate biosynthesis; Porphyrin metabolism; Terpenoid backbone biosynthesis; Carotenoid biosynthesis; Pinene, camphor and geraniol degradation; Nitrogen metabolism; Sulfur metabolism; Degradation of flavonoids; Biosynthesis of various plant secondary metabolites
